Reactions with no subsystem in an organism or community that the file does not name (part 1 of 3)
Subsystem of S65_minglc_871_04-11-2021 (andreas-wagner-uzh/community-assembly-2022), a genome-scale metabolic model of an organism or community that the file does not name. It holds 747 reactions.

- H2O + dGMP -> Phosphate + Deoxyguanosine in the periplasm. ijo1366_ECOLI_1233_NTD8pp, no gene assigned.
- O2 + 4 Fe2+ + 4 H+ -> 2 H2O + 4 fe3 in the periplasm. ijo1366_ECOLI_1177_FEROpp, no gene assigned.
- H2O + O2 + peamn -> h2o2 + pacald + nh4 in the periplasm. ijo1366_ECOLI_1274_PEAMNOpp, no gene assigned.
- H2O + gln-L -> glu-L + nh4 in the periplasm. ijo1366_ECOLI_1251_GLUNpp, no gene assigned.
- H2O + dcmp -> Phosphate + dcyt in the periplasm. ijo1366_ECOLI_1232_NTD3pp, no gene assigned.
- H2O + pe180 -> 2agpe180 + H+ + ocdca in the periplasm. ijo1366_ECOLI_1308_PLIPA1E180pp, no gene assigned.
- H2O + glyc2p -> Phosphate + glyc in the periplasm. ijo1366_ECOLI_1252_G2PPpp, no gene assigned.
- 2 pg140 <-> glyc + clpn140 in the periplasm. ijo1366_ECOLI_1169_CLPNS140pp, no gene assigned.
- 2 pg141 <-> glyc + clpn141 in the periplasm. ijo1366_ECOLI_1170_CLPNS141pp, no gene assigned.
- 2 pg180 <-> glyc + clpn180 in the periplasm. ijo1366_ECOLI_1173_CLPNS180pp, no gene assigned.
- 2 pg120 <-> glyc + clpn120 in the periplasm. ijo1366_ECOLI_1168_CLPNS120pp, no gene assigned.
- 2 pg181 <-> glyc + clpn181 in the periplasm. ijo1366_ECOLI_1174_CLPNS181pp, no gene assigned.
- 2 pg161 <-> glyc + clpn161 in the periplasm. ijo1366_ECOLI_1172_CLPNS161pp, no gene assigned.
- 2 pg160 <-> glyc + clpn160 in the periplasm. ijo1366_ECOLI_1171_CLPNS160pp, no gene assigned.
- H2O + clpn160 -> H+ + pa160 + pg160 in the periplasm. ijo1366_ECOLI_1222_CLPNH160pp, no gene assigned.
- H2O + pa160 -> 12dgr160 + Phosphate in the periplasm. ijo1366_ECOLI_1285_PAPA160pp, no gene assigned.
- H2O + pa160 -> 1hdecg3p + H+ + hdca in the periplasm. ijo1366_ECOLI_1286_PLIPA2A160pp, no gene assigned.
- 1hdecg3p + H2O -> H+ + glyc3p + hdca in the periplasm. ijo1366_ECOLI_1196_LPLIPAL1A160pp, no gene assigned.
- H2O + pa160 -> 2hdecg3p + hdca in the periplasm. ijo1366_ECOLI_1287_PLIPA1A160pp, no gene assigned.
- H2O + pg160 -> 1agpg160 + H+ + hdca in the periplasm. ijo1366_ECOLI_1317_PLIPA2G160pp, no gene assigned.
- 1agpg160 + H2O -> H+ + hdca + g3pg in the periplasm. ijo1366_ECOLI_1190_LPLIPAL1G160pp, no gene assigned.
- H2O + g3pg -> H+ + glyc3p + glyc in the periplasm. ijo1366_ECOLI_1245_GPDDA4pp, no gene assigned.
- H2O + pg160 -> 2agpg160 + H+ + hdca in the periplasm. ijo1366_ECOLI_1318_PLIPA1G160pp, no gene assigned.
- 0.000223 2-Demethylmenaquinol 8 [cytosol] + 2.5e-05 [2Fe-2S] iron-sulfur cluster [cytosol] + 0.000248 [4Fe-4S] iron-sulfur cluster [cytosol] + 48.7529 H2O [cytosol] + 54.12 ATP [cytosol] + 0.001787 NAD [cytosol] + 4.5e-05 NADH [cytosol] + 0.000335 NADPH [cytosol] + 0.000112 NADP [cytosol] + 0.000168 CoA [cytosol] + 0.000223 FAD [cytosol] + 0.000223 Pyridoxal phosphate [cytosol] + 0.000223 S-Adenosyl-L-methionine [cytosol] + 0.006388 Fe2+ [cytosol] + 0.000279 Acetyl-CoA [cytosol] + 0.255712 L-Glutamate [cytosol] + 0.000223 Heme [cytosol] + 0.000658 Manganese [cytosol] + 0.595297 Glycine [cytosol] + 0.000324 Zn2+ [cytosol] + 0.499149 L-Alanine [cytosol] + 0.209121 GTP [cytosol] + 0.333448 L-Lysine [cytosol] + 0.234232 L-Aspartate [cytosol] + 0.000223 GSH [cytosol] + 0.004126 Sulfate [cytosol] + 0.28742 L-Arginine [cytosol] + 0.129799 CTP [cytosol] + 0.255712 L-Glutamine [cytosol] + 0.209684 L-Serine [cytosol] + 0.000223 TPP [cytosol] + 0.149336 L-Methionine [cytosol] + 0.140101 UTP [cytosol] + 0.004952 Ca2+ [cytosol] + 0.055234 L-Tryptophan [cytosol] + 0.180021 L-Phenylalanine [cytosol] + 0.133993 L-Tyrosine [cytosol] + 3.1e-05 Malonyl-CoA [cytosol] + 9.8e-05 Succinyl-CoA [cytosol] + 0.088988 L-Cysteine [cytosol] + 0.000223 Tetrahydrofolate [cytosol] + 2e-06 btn [cytosol] + 0.437778 L-Leucine [cytosol] + 0.024805 dATP [cytosol] + 0.03327 Putrescine [cytosol] + 0.092056 L-Histidine [cytosol] + 0.000223 5-10-Methylenetetrahydrofolate [cytosol] + 0.214798 L-Proline [cytosol] + 0.234232 L-Asparagine [cytosol] + 2.4e-05 Co2+ [cytosol] + 0.154187 glycogen [cytosol] + 0.411184 L-Valine [cytosol] + 0.246506 L-Threonine [cytosol] + 0.000223 adocbl [cytosol] + 0.000223 10-Formyltetrahydrofolate [cytosol] + 0.18569 K+ [cytosol] + 0.000223 chor [cytosol] + 0.000223 Riboflavin [cytosol] + 0.025612 dGTP [cytosol] + 0.000307 ni2 [cytosol] + 0.008253 Mg [cytosol] + 0.006744 Spermidine [cytosol] + 0.000223 QH2 [cytosol] + 0.282306 L-Isoleucine [cytosol] + 0.000223 5mthf [cytosol] + 0.025612 dCTP [cytosol] + 0.024805 TTP [cytosol] + 0.004952 cl [cytosol] + 0.000223 Siroheme [cytosol] + 0.012379 NH3 [cytosol] + 5.5e-05 udcpdp [cytosol] + 0.000223 Menaquinol [cytosol] + 7e-06 Molybdate [cytosol] + 0.000116 Bis-molybdopterin guanine dinucleotide [cytosol] + 0.002944 clpn160 [periplasm] + 0.00229 clpn161 [periplasm] + 0.00118 clpn181 [periplasm] + 0.008151 colipa [extracellular space] + 0.000674 cu2 [cytosol] + 0.000223 Enterochelin [cytosol] + 0.007428 fe3 [cytosol] + 0.000223 Heme O C49H56FeN4O5 [cytosol] + 3e-06 Lipoate (protein bound) [cytosol] + 7e-06 Molybdopterin cytosine dinucleotide [cytosol] + 7e-06 Molybdopterin guanine dinucleotide [cytosol] + 0.001345 murein3p3p [periplasm] + 0.000605 murein3px4p [periplasm] + 0.005381 murein4p4p [periplasm] + 0.005448 murein4px4p [periplasm] + 0.000673 murein4px4px4p [periplasm] + 0.012366 Phosphatidylethanolamine (dihexadecanoyl, n-C16:0) [cytosol] + 0.031798 pe160 [periplasm] + 0.009618 Phosphatidylethanolamine (dihexadec-9enoyl, n-C16:1) [cytosol] + 0.024732 pe161 [periplasm] + 0.004957 Phosphatidylethanolamine (dioctadec-11-enoyl, n-C18:1) [cytosol] + 0.012747 pe181 [periplasm] + 0.005707 Phosphatidylglycerol (dihexadecanoyl, n-C16:0) [cytosol] + 0.004892 pg160 [periplasm] + 0.004439 Phosphatidylglycerol (dihexadec-9-enoyl, n-C16:1) [cytosol] + 0.003805 pg161 [periplasm] + 0.002288 Phosphatidylglycerol (dioctadec-11-enoyl, n-C18:1) [cytosol] + 0.001961 pg181 [periplasm] -> 53.95 ADP [cytosol] + 53.9459 Phosphate [cytosol] + 0.749831 PPi [cytosol] + 53.95 H+ [cytosol]. E. coli biomass objective function (iJO1366) - WT - with 53.95 GAM estimate, no gene assigned.
- H2O + clpn161 -> H+ + pa161 + pg161 in the periplasm. ijo1366_ECOLI_1223_CLPNH161pp, no gene assigned.
- H2O + pa161 -> 12dgr161 + Phosphate in the periplasm. ijo1366_ECOLI_1288_PAPA161pp, no gene assigned.
- H2O + pa161 -> 2hdec9eg3p + hdcea in the periplasm. ijo1366_ECOLI_1290_PLIPA1A161pp, no gene assigned.
- H2O + pa161 -> 1hdec9eg3p + H+ + hdcea in the periplasm. ijo1366_ECOLI_1289_PLIPA2A161pp, no gene assigned.
- 1hdec9eg3p + H2O -> H+ + glyc3p + hdcea in the periplasm. ijo1366_ECOLI_1195_LPLIPAL1A161pp, no gene assigned.
- H2O + pg161 -> 2agpg161 + H+ + hdcea in the periplasm. ijo1366_ECOLI_1320_PLIPA1G161pp, no gene assigned.
- H2O + pg161 -> 1agpg161 + H+ + hdcea in the periplasm. ijo1366_ECOLI_1319_PLIPA2G161pp, no gene assigned.
- 1agpg161 + H2O -> H+ + g3pg + hdcea in the periplasm. ijo1366_ECOLI_1191_LPLIPAL1G161pp, no gene assigned.
- H2O + clpn181 -> H+ + pa181 + pg181 in the periplasm. ijo1366_ECOLI_1225_CLPNH181pp, no gene assigned.
- H2O + pa181 -> 12dgr181 + Phosphate in the periplasm. ijo1366_ECOLI_1294_PAPA181pp, no gene assigned.
- H2O + pa181 -> 1odec11eg3p + H+ + ocdcea in the periplasm. ijo1366_ECOLI_1295_PLIPA2A181pp, no gene assigned.
- 1odec11eg3p + H2O -> H+ + glyc3p + ocdcea in the periplasm. ijo1366_ECOLI_1197_LPLIPAL1A181pp, no gene assigned.
- H2O + pa181 -> 2odec11eg3p + ocdcea in the periplasm. ijo1366_ECOLI_1296_PLIPA1A181pp, no gene assigned.
- H2O + pg181 -> 2agpg181 + H+ + ocdcea in the periplasm. ijo1366_ECOLI_1324_PLIPA1G181pp, no gene assigned.
- H2O + pg181 -> 1agpg181 + H+ + ocdcea in the periplasm. ijo1366_ECOLI_1323_PLIPA2G181pp, no gene assigned.
- 1agpg181 + H2O -> H+ + g3pg + ocdcea in the periplasm. ijo1366_ECOLI_1193_LPLIPAL1G181pp, no gene assigned.
- H2O + clpn120 -> H+ + pa120 + pg120 in the periplasm. ijo1366_ECOLI_1219_CLPNH120pp, no gene assigned.
- H2O + pa120 -> 1ddecg3p + H+ + ddca in the periplasm. ijo1366_ECOLI_1277_PLIPA2A120pp, no gene assigned.
- 1ddecg3p + H2O -> H+ + glyc3p + ddca in the periplasm. ijo1366_ECOLI_1194_LPLIPAL1A120pp, no gene assigned.
- H2O + pa120 -> 2ddecg3p + ddca in the periplasm. ijo1366_ECOLI_1278_PLIPA1A120pp, no gene assigned.
- H2O + pa120 -> 12dgr120 + Phosphate in the periplasm. ijo1366_ECOLI_1276_PAPA120pp, no gene assigned.
- H2O + pg120 -> 1agpg120 + H+ + ddca in the periplasm. ijo1366_ECOLI_1311_PLIPA2G120pp, no gene assigned.
- 1agpg120 + H2O -> H+ + ddca + g3pg in the periplasm. ijo1366_ECOLI_1187_LPLIPAL1G120pp, no gene assigned.
- H2O + pg120 -> 2agpg120 + H+ + ddca in the periplasm. ijo1366_ECOLI_1312_PLIPA1G120pp, no gene assigned.
- H2O + clpn180 -> H+ + pa180 + pg180 in the periplasm. ijo1366_ECOLI_1224_CLPNH180pp, no gene assigned.
- H2O + pa180 -> 1odecg3p + H+ + ocdca in the periplasm. ijo1366_ECOLI_1292_PLIPA2A180pp, no gene assigned.
- 1odecg3p + H2O -> H+ + glyc3p + ocdca in the periplasm. ijo1366_ECOLI_1198_LPLIPAL1A180pp, no gene assigned.
- H2O + pa180 -> 2odecg3p + ocdca in the periplasm. ijo1366_ECOLI_1293_PLIPA1A180pp, no gene assigned.
- H2O + pa180 -> 12dgr180 + Phosphate in the periplasm. ijo1366_ECOLI_1291_PAPA180pp, no gene assigned.
- H2O + pg180 -> 2agpg180 + H+ + ocdca in the periplasm. ijo1366_ECOLI_1322_PLIPA1G180pp, no gene assigned.
- H2O + pg180 -> 1agpg180 + H+ + ocdca in the periplasm. ijo1366_ECOLI_1321_PLIPA2G180pp, no gene assigned.
- 1agpg180 + H2O -> H+ + ocdca + g3pg in the periplasm. ijo1366_ECOLI_1192_LPLIPAL1G180pp, no gene assigned.
- H2O + clpn141 -> H+ + pa141 + pg141 in the periplasm. ijo1366_ECOLI_1221_CLPNH141pp, no gene assigned.
- H2O + pa141 -> 12dgr141 + Phosphate in the periplasm. ijo1366_ECOLI_1282_PAPA141pp, no gene assigned.
- H2O + pa141 -> 1tdec7eg3p + H+ + ttdcea in the periplasm. ijo1366_ECOLI_1283_PLIPA2A141pp, no gene assigned.
- 1tdec7eg3p + H2O -> H+ + glyc3p + ttdcea in the periplasm. ijo1366_ECOLI_1199_LPLIPAL1A141pp, no gene assigned.
- H2O + pa141 -> 2tdec7eg3p + ttdcea in the periplasm. ijo1366_ECOLI_1284_PLIPA1A141pp, no gene assigned.
- H2O + pg141 -> 2agpg141 + H+ + ttdcea in the periplasm. ijo1366_ECOLI_1316_PLIPA1G141pp, no gene assigned.
- H2O + pg141 -> 1agpg141 + H+ + ttdcea in the periplasm. ijo1366_ECOLI_1315_PLIPA2G141pp, no gene assigned.
- 1agpg141 + H2O -> H+ + g3pg + ttdcea in the periplasm. ijo1366_ECOLI_1189_LPLIPAL1G141pp, no gene assigned.
- H2O + clpn140 -> H+ + pa140 + pg140 in the periplasm. ijo1366_ECOLI_1220_CLPNH140pp, no gene assigned.
- H2O + pa140 -> 12dgr140 + Phosphate in the periplasm. ijo1366_ECOLI_1279_PAPA140pp, no gene assigned.
- H2O + pa140 -> 2tdecg3p + ttdca in the periplasm. ijo1366_ECOLI_1281_PLIPA1A140pp, no gene assigned.
- H2O + pa140 -> 1tdecg3p + H+ + ttdca in the periplasm. ijo1366_ECOLI_1280_PLIPA2A140pp, no gene assigned.
- 1tdecg3p + H2O -> H+ + glyc3p + ttdca in the periplasm. ijo1366_ECOLI_1200_LPLIPAL1A140pp, no gene assigned.
- H2O + pg140 -> 1agpg140 + H+ + ttdca in the periplasm. ijo1366_ECOLI_1313_PLIPA2G140pp, no gene assigned.
- 1agpg140 + H2O -> H+ + g3pg + ttdca in the periplasm. ijo1366_ECOLI_1188_LPLIPAL1G140pp, no gene assigned.
- H2O + pg140 -> 2agpg140 + H+ + ttdca in the periplasm. ijo1366_ECOLI_1314_PLIPA1G140pp, no gene assigned.
- H2O + O2 + tym -> h2o2 + nh4 + 4hoxpacd in the periplasm. ijo1366_ECOLI_1275_TYROXDApp, no gene assigned.
- H2O + pe180 -> 1agpe180 + H+ + ocdca in the periplasm. ijo1366_ECOLI_1307_PLIPA2E180pp, no gene assigned.
- 1agpe180 + H2O -> H+ + Glycerophosphoethanolamine + ocdca in the periplasm. ijo1366_ECOLI_1185_LPLIPAL1E180pp, no gene assigned.
- H2O + Glycerophosphoethanolamine -> H+ + glyc3p + etha in the periplasm. ijo1366_ECOLI_1244_GPDDA2pp, no gene assigned.
- arg-L + H+ -> co2 + agm in the periplasm. ijo1366_ECOLI_1217_ARGDCpp, no gene assigned.
- H2O + pe140 -> 1agpe140 + H+ + ttdca in the periplasm. ijo1366_ECOLI_1299_PLIPA2E140pp, no gene assigned.
- 1agpe140 + H2O -> H+ + Glycerophosphoethanolamine + ttdca in the periplasm. ijo1366_ECOLI_1181_LPLIPAL1E140pp, no gene assigned.
- H2O + r5p -> Phosphate + rib-D in the periplasm. ijo1366_ECOLI_1334_R5PPpp, no gene assigned.
- H2O + gtp -> Phosphate + gdp + H+ in the periplasm. ijo1366_ECOLI_1255_NTP3pp, no gene assigned.
- h + hdca + lipa -> h2o + halipa in the extracellular space. ijo1366_ECOLI_2083_LIPAHTex, no gene assigned.
- murein5p5p -> ala-D + murein5px4p in the periplasm. ijo1366_ECOLI_1353_MCTP1App, no gene assigned.
- H2O [cytosol] + ATP [cytosol] + NAD [cytosol] + NADP [cytosol] + CoA [cytosol] + FAD [cytosol] + Pyridoxal phosphate [cytosol] + S-Adenosyl-L-methionine [cytosol] + Fe2+ [cytosol] + L-Glutamate [cytosol] + Heme [cytosol] + Manganese [cytosol] + Glycine [cytosol] + Zn2+ [cytosol] + L-Alanine [cytosol] + GTP [cytosol] + L-Lysine [cytosol] + L-Aspartate [cytosol] + Sulfate [cytosol] + L-Arginine [cytosol] + CTP [cytosol] + L-Glutamine [cytosol] + L-Serine [cytosol] + TPP [cytosol] + L-Methionine [cytosol] + UTP [cytosol] + Ca2+ [cytosol] + L-Tryptophan [cytosol] + L-Phenylalanine [cytosol] + L-Tyrosine [cytosol] + L-Cysteine [cytosol] + Tetrahydrofolate [cytosol] + C00115 [cytosol] + L-Leucine [cytosol] + dATP [cytosol] + L-Histidine [cytosol] + 5-10-Methylenetetrahydrofolate [cytosol] + L-Proline [cytosol] + L-Asparagine [cytosol] + Co2+ [cytosol] + L-Valine [cytosol] + L-Threonine [cytosol] + 10-Formyltetrahydrofolate [cytosol] + K+ [cytosol] + Riboflavin [cytosol] + dGTP [cytosol] + Mg [cytosol] + L-Isoleucine [cytosol] + dCTP [cytosol] + TTP [cytosol] + Siroheme [cytosol] + NH3 [cytosol] + C03543 [cytosol] + 2-Octaprenyl-6-hydroxyphenol [cytosol] + kdo2-lipid iva [extracellular space] + Molybdate [cytosol] + cu2 [cytosol] + fe3 [cytosol] + murein5px4p [periplasm] + Phosphatidylethanolamine (dihexadecanoyl, n-C16:0) [cytosol] + pe160 [periplasm] + Phosphatidylethanolamine (dihexadec-9enoyl, n-C16:1) [cytosol] + pe161 [periplasm] -> ADP [cytosol] + Phosphate [cytosol] + PPi [cytosol] + H+ [cytosol]. ECOLI_1_Biomass, no gene assigned.
- H2O + murein5px4p -> alaala + murein3px4p in the periplasm. ijo1366_ECOLI_1271_MLDCP1App, no gene assigned.
- H2O + murein3px4p -> murein4p3p in the periplasm. ijo1366_ECOLI_1259_MDDEP2pp, no gene assigned.
- murein4p3p -> anhgm3p + anhgm4p in the periplasm. ijo1366_ECOLI_1350_MLTGY2pp, no gene assigned.
- H2O + anhgm3p -> LalaDgluMdap + anhgm in the periplasm. ijo1366_ECOLI_1214_AGM3PApp, no gene assigned.
- H2O + anhgm4p -> LalaDgluMdapDala + anhgm in the periplasm. ijo1366_ECOLI_1216_AGM4PApp, no gene assigned.
- H2O + LalaDgluMdapDala -> ala-D + LalaDgluMdap in the periplasm. ijo1366_ECOLI_1346_4PCPpp, no gene assigned.
- H2O + anhgm4p -> ala-D + anhgm3p in the periplasm. ijo1366_ECOLI_1215_AGM4PCPpp, no gene assigned.
- H2O + murein4p3p -> ala-D + murein3p3p in the periplasm. ijo1366_ECOLI_1260_MLDCP2Bpp, no gene assigned.
- murein3p3p -> 2 anhgm3p in the periplasm. ijo1366_ECOLI_1349_MLTGY3pp, no gene assigned.
- H2O + murein5px4p -> murein5p4p in the periplasm. ijo1366_ECOLI_1272_MDDEP3pp, no gene assigned.
- H2O + murein5p4p -> ala-D + murein4p4p in the periplasm. ijo1366_ECOLI_1265_MDDCP4pp, no gene assigned.
- murein4p4p -> 2 anhgm4p in the periplasm. ijo1366_ECOLI_1351_MLTGY1pp, no gene assigned.
- H2O + murein4p4p -> ala-D + murein4p3p in the periplasm. ijo1366_ECOLI_1261_MLDCP1Bpp, no gene assigned.
- H2O + murein5px4p -> ala-D + murein4px4p in the periplasm. ijo1366_ECOLI_1270_MDDCP1pp, no gene assigned.
- H2O + murein4px4p -> murein4p4p in the periplasm. ijo1366_ECOLI_1262_MDDEP1pp, no gene assigned.
- 2.6e-05 [2Fe-2S] iron-sulfur cluster [cytosol] + 0.00026 [4Fe-4S] iron-sulfur cluster [cytosol] + 48.6015 H2O [cytosol] + 54.1248 ATP [cytosol] + 0.001831 NAD [cytosol] + 0.000447 NADP [cytosol] + 0.000576 CoA [cytosol] + 0.000223 FAD [cytosol] + 0.000223 Pyridoxal phosphate [cytosol] + 0.000223 S-Adenosyl-L-methionine [cytosol] + 0.006715 Fe2+ [cytosol] + 0.26316 L-Glutamate [cytosol] + 0.000223 Heme [cytosol] + 0.000691 Manganese [cytosol] + 0.612638 Glycine [cytosol] + 0.000341 Zn2+ [cytosol] + 0.513689 L-Alanine [cytosol] + 0.215096 GTP [cytosol] + 0.343161 L-Lysine [cytosol] + 0.241055 L-Aspartate [cytosol] + 0.004338 Sulfate [cytosol] + 0.295792 L-Arginine [cytosol] + 0.133508 CTP [cytosol] + 0.26316 L-Glutamine [cytosol] + 0.215792 L-Serine [cytosol] + 0.000223 TPP [cytosol] + 0.153686 L-Methionine [cytosol] + 0.144104 UTP [cytosol] + 0.005205 Ca2+ [cytosol] + 0.056843 L-Tryptophan [cytosol] + 0.185265 L-Phenylalanine [cytosol] + 0.137896 L-Tyrosine [cytosol] + 0.09158 L-Cysteine [cytosol] + 0.000223 Tetrahydrofolate [cytosol] + 2e-06 btn [cytosol] + 0.450531 L-Leucine [cytosol] + 0.026166 dATP [cytosol] + 0.094738 L-Histidine [cytosol] + 0.000223 5-10-Methylenetetrahydrofolate [cytosol] + 0.221055 L-Proline [cytosol] + 0.241055 L-Asparagine [cytosol] + 2.5e-05 Co2+ [cytosol] + 0.423162 L-Valine [cytosol] + 0.253687 L-Threonine [cytosol] + 0.000223 10-Formyltetrahydrofolate [cytosol] + 0.195193 K+ [cytosol] + 0.000223 Riboflavin [cytosol] + 0.027017 dGTP [cytosol] + 0.000323 ni2 [cytosol] + 0.008675 Mg [cytosol] + 0.290529 L-Isoleucine [cytosol] + 0.027017 dCTP [cytosol] + 0.026166 TTP [cytosol] + 0.005205 cl [cytosol] + 0.000223 Siroheme [cytosol] + 0.013013 NH3 [cytosol] + 5.5e-05 udcpdp [cytosol] + 0.000223 2-Octaprenyl-6-hydroxyphenol [cytosol] + 0.019456 kdo2-lipid iva [extracellular space] + 7e-06 Molybdate [cytosol] + 0.000122 Bis-molybdopterin guanine dinucleotide [cytosol] + 0.000709 cu2 [cytosol] + 0.007808 fe3 [cytosol] + 0.013894 murein5px4p [periplasm] + 0.017868 Phosphatidylethanolamine (dihexadecanoyl, n-C16:0) [cytosol] + 0.045946 pe160 [periplasm] + 0.054154 Phosphatidylethanolamine (dihexadec-9enoyl, n-C16:1) [cytosol] + 0.02106 pe161 [periplasm] -> 53.95 ADP [cytosol] + 53.9457 Phosphate [cytosol] + 0.773903 PPi [cytosol] + 53.95 H+ [cytosol]. E. coli biomass objective function (iJO1366) - core - with 53.95 GAM estimate, no gene assigned.
- H2O + dump -> Phosphate + duri in the periplasm. ijo1366_ECOLI_1239_NTD1pp, no gene assigned.
- 14glucan -> malthx in the periplasm. ijo1366_ECOLI_1179_AAMYLpp, no gene assigned.
- H2O + pe120 -> 2agpe120 + H+ + ddca in the periplasm. ijo1366_ECOLI_1298_PLIPA1E120pp, no gene assigned.
- fe3 + fe3hox-un -> fe3hox in the extracellular space. ECOLI_2080_FE3HOXexs, no gene assigned.
- H2O + 23cgmp -> H+ + 3gmp in the periplasm. ijo1366_ECOLI_1203_23PDE9pp, no gene assigned.
- H2O + 3gmp -> Phosphate + gsn in the periplasm. ijo1366_ECOLI_1207_3NTD9pp, no gene assigned.
- H2O + tyrp -> Phosphate + tyr-L in the periplasm. ijo1366_ECOLI_1337_TYRPpp, no gene assigned.
- H2O + g3pi -> H+ + glyc3p + inost in the periplasm. ijo1366_ECOLI_1246_GPDDA5pp, no gene assigned.
- H2O + asn-L -> asp-L + nh4 in the periplasm. ijo1366_ECOLI_1218_ASNNpp, no gene assigned.
- H2O + O2 + dopa -> h2o2 + nh4 + 34dhpac in the periplasm. ijo1366_ECOLI_1235_42A12BOOXpp, no gene assigned.
- H2O + gmp -> Phosphate + gsn in the periplasm. ijo1366_ECOLI_1253_NTD9pp, no gene assigned.
- H2O + 23ccmp -> H+ + 3cmp in the periplasm. ijo1366_ECOLI_1202_23PDE4pp, no gene assigned.
- H2O + 3cmp -> Phosphate + cytd in the periplasm. ijo1366_ECOLI_1206_3NTD4pp, no gene assigned.
- H2O + amp -> Phosphate + adn in the periplasm. ijo1366_ECOLI_1213_NTD7pp, no gene assigned.
- cpgn-un + fe3 -> cpgn in the extracellular space. ijo1366_ECOLI_2078_CPGNexs, no gene assigned.
- H2O + pe160 -> 1agpe160 + H+ + hdca in the periplasm. ijo1366_ECOLI_1303_PLIPA2E160pp, no gene assigned.
- 1agpe160 + H2O -> H+ + hdca + Glycerophosphoethanolamine in the periplasm. ijo1366_ECOLI_1183_LPLIPAL1E160pp, no gene assigned.
- H2O + udpacgal -> 2 H+ + ump + acgal1p in the periplasm. ijo1366_ECOLI_1340_UACGALPpp, no gene assigned.
- H2O + ump -> Phosphate + uri in the periplasm. ijo1366_ECOLI_1344_NTD2pp, no gene assigned.
- H2O + acgal1p -> Phosphate + acgal in the periplasm. ijo1366_ECOLI_1209_ACGAL1PPpp, no gene assigned.
- H2O + murein5p5p -> alaala + murein5p3p in the periplasm. ijo1366_ECOLI_1267_MLDCP2App, no gene assigned.
- H2O + murein5p3p -> ala-D + murein4p3p in the periplasm. ijo1366_ECOLI_1264_MDDCP5pp, no gene assigned.
- lipa + pe181 -> 12dgr181 + enlipa in the periplasm. ijo1366_ECOLI_1348_PETNT181pp, no gene assigned.
- H2O + 23cump -> H+ + 3ump in the periplasm. ijo1366_ECOLI_1204_23PDE2pp, no gene assigned.
- H2O + 3ump -> Phosphate + uri in the periplasm. ijo1366_ECOLI_1208_3NTD2pp, no gene assigned.
- H2O + gthrd -> glu-L + cgly in the periplasm. ijo1366_ECOLI_1254_GTHRDHpp, no gene assigned.
- O2 + 4 H+ + 4 cu -> 2 H2O + 4 cu2 in the periplasm. ijo1366_ECOLI_1176_CU1Opp, no gene assigned.
- H2O + murein5p5p -> ala-D + murein5p4p in the periplasm. ijo1366_ECOLI_1266_MDDCP3pp, no gene assigned.
- H2O + thrp -> Phosphate + thr-L in the periplasm. ijo1366_ECOLI_1335_PTHRpp, no gene assigned.
- H2O + dimp -> Phosphate + din in the periplasm. ijo1366_ECOLI_1234_NTD12pp, no gene assigned.
- H2O + g3ps -> ser-L + H+ + glyc3p in the periplasm. ijo1366_ECOLI_1247_GPDDA3pp, no gene assigned.
- enter + fe3 -> feenter in the extracellular space. ijo1366_ECOLI_2079_FEENTERexs, no gene assigned.
- murein5p5p5p -> 2 ala-D + murein5px4px4p in the periplasm. ijo1366_ECOLI_1355_MCTP2App, no gene assigned.
- H2O + murein5px4px4p -> ala-D + murein4px4px4p in the periplasm. ijo1366_ECOLI_1273_MDDCP2pp, no gene assigned.
- H2O + murein4px4px4p -> murein4px4p4p in the periplasm. ijo1366_ECOLI_1263_MDDEP4pp, no gene assigned.
- murein4px4p4p -> anhgm4p + murein4px4p in the periplasm. ijo1366_ECOLI_1352_MLTGY4pp, no gene assigned.
- H2O + pe161 -> 2agpe161 + H+ + hdcea in the periplasm. ijo1366_ECOLI_1306_PLIPA1E161pp, no gene assigned.
- H2O + cmp -> Phosphate + cytd in the periplasm. ijo1366_ECOLI_1226_NTD4pp, no gene assigned.
- H2O + pe181 -> 2agpe181 + H+ + ocdcea in the periplasm. ijo1366_ECOLI_1310_PLIPA1E181pp, no gene assigned.
- H2O + pe161 -> 1agpe161 + H+ + hdcea in the periplasm. ijo1366_ECOLI_1305_PLIPA2E161pp, no gene assigned.
- 1agpe161 + H2O -> H+ + Glycerophosphoethanolamine + hdcea in the periplasm. ijo1366_ECOLI_1184_LPLIPAL1E161pp, no gene assigned.
- 6 H2O + minohp -> 6 Phosphate + inost in the periplasm. ijo1366_ECOLI_1178_PHYTSpp, no gene assigned.
- H2O + LACT -> glc-D + gal in the periplasm. ijo1366_ECOLI_1257_LACZpp, no gene assigned.
- colipa + uLa4n -> udcpp + acolipa in the periplasm. ijo1366_ECOLI_1229_LA4NTpp, no gene assigned.
- H2O + g3pc -> H+ + glyc3p + chol in the periplasm. ijo1366_ECOLI_1243_GPDDA1pp, no gene assigned.
- H2O + udpgal -> 2 H+ + ump + gal1p in the periplasm. ijo1366_ECOLI_1342_UDPGALPpp, no gene assigned.
- H2O + gal1p -> Phosphate + gal in the periplasm. ijo1366_ECOLI_1249_GAL1PPpp, no gene assigned.
- H2O + pgp180 -> Phosphate + pg180 in the periplasm. ijo1366_ECOLI_1330_PGPP180pp, no gene assigned.
- H2O + pe120 -> 1agpe120 + H+ + ddca in the periplasm. ijo1366_ECOLI_1297_PLIPA2E120pp, no gene assigned.
- 1agpe120 + H2O -> H+ + Glycerophosphoethanolamine + ddca in the periplasm. ijo1366_ECOLI_1180_LPLIPAL1E120pp, no gene assigned.
- gal-bD -> gal in the periplasm. ijo1366_ECOLI_1248_GALM2pp, no gene assigned.
- H2O + pe140 -> 2agpe140 + H+ + ttdca in the periplasm. ijo1366_ECOLI_1300_PLIPA1E140pp, no gene assigned.
- H2O + udpg -> 2 H+ + g1p + ump in the periplasm. ijo1366_ECOLI_1341_UDPGPpp, no gene assigned.
- H2O + g1p -> Phosphate + glc-D in the periplasm. ijo1366_ECOLI_1242_G1PPpp, no gene assigned.
- H2O + udpglcur -> 2 H+ + ump + glcur1p in the periplasm. ijo1366_ECOLI_1343_UGLCURPpp, no gene assigned.
- H2O + glcur1p -> Phosphate + glcur in the periplasm. ijo1366_ECOLI_1250_GUR1PPpp, no gene assigned.
- H2O + pe141 -> 1agpe141 + H+ + ttdcea in the periplasm. ijo1366_ECOLI_1301_PLIPA2E141pp, no gene assigned.
- 1agpe141 + H2O -> H+ + Glycerophosphoethanolamine + ttdcea in the periplasm. ijo1366_ECOLI_1182_LPLIPAL1E141pp, no gene assigned.
- h + hdca + colipa -> h2o + hacolipa in the extracellular space. ijo1366_ECOLI_2077_LIPAHT2ex, no gene assigned.
- H2O + dAMP -> Phosphate + dad-2 in the periplasm. ijo1366_ECOLI_1231_NTD6pp, no gene assigned.
- murein5p5p -> alaala + murein5px3p in the periplasm. ijo1366_ECOLI_1354_MCTP1Bpp, no gene assigned.
- H2O + murein5px3p -> alaala + murein3px3p in the periplasm. ijo1366_ECOLI_1268_MLDCP3App, no gene assigned.
- H2O + murein3px3p -> murein3p3p in the periplasm. ijo1366_ECOLI_1258_MLDEP1pp, no gene assigned.
- H2O + murein5px3p -> murein5p3p in the periplasm. ijo1366_ECOLI_1269_MLDEP2pp, no gene assigned.
- fe3 + fecrm-un -> fecrm in the extracellular space. ECOLI_2081_FECRMexs, no gene assigned.
- H2O + pgp181 -> Phosphate + pg181 in the periplasm. ijo1366_ECOLI_1331_PGPP181pp, no gene assigned.
- H2O + dtmp -> Phosphate + thymd in the periplasm. ijo1366_ECOLI_1238_NTD5pp, no gene assigned.
- 2 unagamuf -> H+ + C03543 + eca2und in the periplasm. ECOLI_1175_ECAP1pp, no gene assigned.
- H2O + C03543 -> Phosphate + H+ + udcpp in the periplasm. ECOLI_1339_UDCPDPpp, no gene assigned.
- eca2und + unagamuf -> H+ + C03543 + eca3und in the periplasm. ECOLI_1240_ECAP2pp, no gene assigned.
- eca3und + unagamuf -> H+ + C03543 + eca4und in the periplasm. ECOLI_1241_ECAP3pp, no gene assigned.
- colipa + eca4und -> H+ + C03543 + eca4colipa in the periplasm. ECOLI_1227_ECA4OALpp, no gene assigned.
- colipa + eca4und -> H+ + eca4colipa + Undecaprenyl diphosphate; C04574 in the periplasm. Enterobacterial common antigen (x4) O-antigen ligase (periplasm), no gene assigned.
- colipa + Undecaprenyl diphosphate; C04574 -> udcpp + Core oligosaccharide lipid A diphosphate in the periplasm. Lipid A core kinase (periplasm), no gene assigned.
- H2O + Undecaprenyl diphosphate; C04574 -> Phosphate + H+ + udcpp in the periplasm. Undecaprenyl-diphosphatase (periplasm), no gene assigned.
- eca3und + unagamuf -> H+ + eca4und + Undecaprenyl diphosphate; C04574 in the periplasm. Enterobacterial common antigen polymerase (periplasm), no gene assigned.
- eca2und + unagamuf -> H+ + eca3und + Undecaprenyl diphosphate; C04574 in the periplasm. Enterobacterial common antigen polymerase (periplasm), no gene assigned.
- H2O + pgp120 -> Phosphate + pg120 in the periplasm. ijo1366_ECOLI_1325_PGPP120pp, no gene assigned.
- H2O + pe181 -> 1agpe181 + H+ + ocdcea in the periplasm. ijo1366_ECOLI_1309_PLIPA2E181pp, no gene assigned.
- 1agpe181 + H2O -> H+ + Glycerophosphoethanolamine + ocdcea in the periplasm. ijo1366_ECOLI_1186_LPLIPAL1E181pp, no gene assigned.
- H2O + pe141 -> 2agpe141 + H+ + ttdcea in the periplasm. ijo1366_ECOLI_1302_PLIPA1E141pp, no gene assigned.
- H2O + uacgam -> 2 H+ + ump + acgam1p in the periplasm. ijo1366_ECOLI_1338_UACGAMPpp, no gene assigned.
- H2O + acgam1p -> Phosphate + acgam in the periplasm. ijo1366_ECOLI_1210_ACGAM1PPpp, no gene assigned.
- H2O + tre -> 2 glc-D in the periplasm. ijo1366_ECOLI_1336_TREHpp, no gene assigned.
- H2O + pgp161 -> Phosphate + pg161 in the periplasm. ijo1366_ECOLI_1329_PGPP161pp, no gene assigned.
- H2O + 23camp -> H+ + 3amp in the periplasm. ijo1366_ECOLI_1201_23PDE7pp, no gene assigned.
- H2O + 3amp -> Phosphate + adn in the periplasm. ijo1366_ECOLI_1205_3NTD7pp, no gene assigned.
- H2O + imp -> Phosphate + ins in the periplasm. ijo1366_ECOLI_1256_NTD11pp, no gene assigned.
- H2O + pgp140 -> Phosphate + pg140 in the periplasm. ijo1366_ECOLI_1326_PGPP140pp, no gene assigned.
- H2O + pgp160 -> Phosphate + pg160 in the periplasm. ijo1366_ECOLI_1328_PGPP160pp, no gene assigned.
- H2O + ppt -> Phosphate + h2 in the periplasm. ijo1366_ECOLI_1332_PPTHpp, no gene assigned.
- arbtn + fe3 -> arbtn in the extracellular space. ECOLI_2076_ARBTNexs, no gene assigned.
- H2O + pser-L -> Phosphate + ser-L in the periplasm. ijo1366_ECOLI_1333_PSP_Lpp, no gene assigned.
- H2O + pe160 -> 2agpe160 + H+ + hdca in the periplasm. ijo1366_ECOLI_1304_PLIPA1E160pp, no gene assigned.
- tsul + cyan -> H+ + so3 + tcynt in the periplasm. ijo1366_ECOLI_1230_CYANSTpp, no gene assigned.
- H2O + pgp141 -> Phosphate + pg141 in the periplasm. ijo1366_ECOLI_1327_PGPP141pp, no gene assigned.
- lipa + pe161 -> 12dgr161 + enlipa in the periplasm. ijo1366_ECOLI_1347_PETNT161pp, no gene assigned.
- fe3 + feoxam-un -> feoxam in the extracellular space. ECOLI_2082_FEOXAMexs, no gene assigned.
- H2O + xmp -> Phosphate + xtsn in the periplasm. ijo1366_ECOLI_1345_NTD10pp, no gene assigned.
- arbtn + fe3 -> Aerobactin in the extracellular space. Aerobactin Fe-loading reaction (spontaneous), no gene assigned.
- 2 unagamuf -> H+ + eca2und + Undecaprenyl diphosphate; C04574 in the periplasm. Enterobacterial common antigen polymerase (periplasm), no gene assigned.
- fe3 + fe3hox-un -> fe3hox in the extracellular space. Fe(III) hydroxamate Fe-loading reaction (spontaneaous), no gene assigned.
- fe3 + fecrm-un -> fecrm in the extracellular space. Ferrichrome Fe(III)-loading reaction (spontaneous), no gene assigned.
- fe3 + feoxam-un -> feoxam in the extracellular space. Ferroxamine Fe3-loading reaction (spontaneous), no gene assigned.
- hpyr <-> 2h3oppan in the cytosol. ijo1366_ECOLI_1053_HPYRI, no gene assigned.
- H2O + tre -> 2 D-Glucose in the cytosol. ijo1366_ECOLI_1025_TREH, no gene assigned.
- NAD + D-Glucose <-> NADH + H+ + Gluconolactone in the cytosol. D-Glucose:NAD+ 1-oxidoreductase, no gene assigned.
- fadh2 + 2 fe3 -> FAD + 2 Fe2+ + 2 H+ in the cytosol. ijo1366_ECOLI_745_FE3Ri, no gene assigned.
- 2 Fe2+ + fadh2 + 2 IscS with bound sulfur + IscU scaffold protein -> FAD + 6 H+ + 2 IscS sulfur acceptor protein + IscU with bound [2Fe-2S] cluster in the cytosol. ISC [2Fe-2S] Synthesis, no gene assigned.
- L-Cysteine + IscS sulfur acceptor protein -> L-Alanine + IscS with bound sulfur in the cytosol. ISC Cysteine desulfuration, no gene assigned.
- Pyridoxal phosphate + L-Alanine -> Pyruvate + pyam5p in the cytosol. ijo1366_ECOLI_384_ALATA_L2, no gene assigned.
- Pyruvate + aspsa -> 2 H2O + H+ + 23dhdp in the cytosol. ijo1366_ECOLI_445_DHDPS, no gene assigned.
- NADPH + H+ + 23dhdp -> NADP + thdp in the cytosol. ijo1366_ECOLI_68_DHDPRy, no gene assigned.
- Pyruvate + H+ + DL-Glyceraldehyde 3-phosphate -> CO2 + dxyl5p in the cytosol. ijo1366_ECOLI_776_DXPS, no gene assigned.
- NAD + 4-(Phosphonooxy)-threonine + dxyl5p -> 2 H2O + NADH + Phosphate + CO2 + H+ + pdx5p in the cytosol. ijo1366_ECOLI_725_PDX5PS, no gene assigned.
- NAD + pdx5p -> NADH + Pyridoxal phosphate + H+ in the cytosol. ijo1366_ECOLI_1101_PDX5PO2, no gene assigned.
- ATP + L-Tyrosine + L-Cysteine + dxyl5p -> 4hba + H2O + CO2 + PPi + AMP + L-Alanine + H+ + 4mpetz in the cytosol. ECOLI_462_THZPSN, no gene assigned.
- ATP + L-Alanine + uamr -> ADP + Phosphate + H+ + uama in the cytosol. ijo1366_ECOLI_382_UAMAS, no gene assigned.
- ATP + glu-D + uama -> ADP + Phosphate + H+ + uamag in the cytosol. ijo1366_ECOLI_500_UAMAGS, no gene assigned.
- ATP + 26dap-M + uamag -> ADP + Phosphate + H+ + ugmd in the cytosol. ijo1366_ECOLI_79_UAAGDS, no gene assigned.
- ATP + alaala + ugmd -> ADP + Phosphate + H+ + UDP-N-acetylmuramoyl-L-Ala-D-gamma-Glu-6-carboxy-L-Lys-(D-Ala)2 in the cytosol. ijo1366_ECOLI_386_UGMDDS, no gene assigned.
- Undecaprenylphosphate + UDP-N-acetylmuramoyl-L-Ala-D-gamma-Glu-6-carboxy-L-Lys-(D-Ala)2 -> ump + uagmda in the cytosol. ijo1366_ECOLI_1161_PAPPT3, no gene assigned.
- ATP + ump <-> ADP + udp in the cytosol. ijo1366_ECOLI_571_UMPK, no gene assigned.
- uacgam + uagmda -> udp + H+ + uaagmda in the cytosol. ijo1366_ECOLI_1156_UAGPT3, no gene assigned.
- L-Alanine + 3mob -> Pyruvate + L-Valine in the cytosol. ECOLI_220_VPAMT, no gene assigned.
- NAD + CoA + Pyruvate -> NADH + CO2 + Acetyl-CoA in the cytosol. ijo1366_ECOLI_633_PDH, no gene assigned.
- Acetyl-CoA + H+ + Malonyl-acyl-carrierprotein- -> CoA + CO2 + actACP in the cytosol. ijo1366_ECOLI_301_KAS15, no gene assigned.
- NADPH + H+ + actACP <-> NADP + 3haACP in the cytosol. ijo1366_ECOLI_338_3OAR40, no gene assigned.
- 3haACP -> H2O + but2eACP in the cytosol. ijo1366_ECOLI_185_3HAD40, no gene assigned.
- NADPH + H+ + but2eACP -> NADP + Butyryl-ACP in the cytosol. ijo1366_ECOLI_584_EAR40y, no gene assigned.
- H+ + Malonyl-acyl-carrierprotein- + Butyryl-ACP -> CO2 + ACP + 3-Oxohexanoyl-[acp] in the cytosol. ijo1366_ECOLI_585_3OAS60, no gene assigned.